One subsystem of Path2Models BMID000000141899, a genome-scale metabolic model of Clostridium sp. (strain SY8519): 3 reactions and 2 genes.
The model assigns no subsystems; reactions are grouped by the KEGG pathway of their KEGG reaction, so a group may be only a fragment of its pathway. Arrows are two-way because the pipeline did not curate directions.

1. reduced ferredoxin:acetylene oxidoreductase (ATP-hydrolysing), EC 1.18.6.1
   2 H(+) + reduced ferredoxin + H2O + ATP + acetylene ⇌ oxidized ferredoxin + ADP + phosphate + ethene  (intracellular)
   Genes: CXIVA_15530

2. trans-3-Chloro-2-propene-1-ol:NAD+ oxidoreductase, EC 1.1.1.1
   H(+) + NADH(2-) + trans-3-Chloroallyl aldehyde ⇌ 3-chloroprop-2-en-1-ol + NAD(+)  (intracellular)
   Genes: CXIVA_06080

3. cis-3-chloro-2-propene-1-ol:NAD+ oxidoreductase, EC 1.1.1.1
   H(+) + NADH(2-) + cis-3-Chloroallyl aldehyde ⇌ cis-3-chloroprop-2-en-1-ol + NAD(+)  (intracellular)
   Genes: CXIVA_06080

Subsystem: Chloroalkane and chloroalkene degradation